One subsystem of 1341656.4 (emmamglass/PATHGENN), a genome-scale metabolic model of Francisella tularensis subsp. tularensis str. SCHU S4 substr. NR-28534: 11 reactions and 8 genes.
The model file names no subsystems; reactions are grouped by the subsystem or pathway that their identifiers have in BiGG, VMH, KEGG or MetaCyc, so a group may be only a fragment of its pathway.
Gene identifiers with a prefix, such as fna:OOM_1502, appear to be sequence matches in KEGG and can belong to other species.

reaction | equation | compartment | EC | gene rule | PMID
Aminodeoxychorismate Synthase | L-Glutamine + Chorismate ⇌ ADC + L-Glutamate | cytosol | 2.6.1.85 | fna:OOM_1502 or ftu:FTT_0945 | -
7,8-dihydrofolate synthetase | Dihydropteroate + ATP + L-Glutamate → ADP + Phosphate + H+ + Dihydrofolate | cytosol | 6.3.2.12, 6.3.2.17 | cwo:Cwoe_2653 or ftu:FTT_0371c | -
Aminodeoxychorismate Lyase | ADC → ABEE + Pyruvate + H+ | cytosol | 4.1.3.38 | fna:OOM_1502 or ftu:FTT_0945 | -
(2-amino-4-hydroxy-7,8-dihydropteridin-6-yl)methyl-diphosphate:4-aminobenzoate 2-amino-4-hydroxydihydropteridine-6-methenyltransferase | ABEE + 2-Amino-4-hydroxy-6-hydroxymethyl-7-8-dihydropteridinediphosphate → PPi + Dihydropteroate | cytosol | 2.5.1.15 | ftu:FTT_0942c | -
2-Amino-4-hydroxy-6-hydroxymethyl-7,8-dihydropteridine:4- | ABEE + 6-hydroxymethyl dihydropterin ⇌ H2O + Dihydropteroate | cytosol | 2.5.1.15 | ftu:FTT_0942c | -
Gtp 8,9-Hydrolase | H2O + GTP → Formamidopyrimidine nucleoside triphosphate + H+ | cytosol | 3.5.4.16 | ful:C4N20_06915 or ftw:FTW_0849 | -
Formamidopyrimidine Nucleoside Triphosphate Amidohydrolase | H2O + Formamidopyrimidine nucleoside triphosphate ⇌ 2,5-Diaminopyrimidine nucleoside triphosphate + Formate + H+ | cytosol | 3.5.4.16 | ful:C4N20_06915 or ftw:FTW_0849 | -
2,5-Diaminopyrimidine Nucleoside Triphosphate Mutase | 2,5-Diaminopyrimidine nucleoside triphosphate ⇌ 2,5-Diamino-6-(5'-triphosphoryl-3',4'-trihydroxy-2'-oxopentyl)- amino-4-oxopyrimidine | cytosol | 3.5.4.16 | ful:C4N20_06915 or ftw:FTW_0849 | -
2-Amino-4-Hydroxy-6-(Erythro-1,2,3-Trihydroxypropyl) Dihydropteridine Triphosphate Hydrolase | 2,5-Diamino-6-(5'-triphosphoryl-3',4'-trihydroxy-2'-oxopentyl)- amino-4-oxopyrimidine → 7,8-Dihydroneopterin 3'-triphosphate + H2O | cytosol | 3.5.4.16 | ful:C4N20_06915 or ftw:FTW_0849 | -
Dihydroneopterin Aldolase | Dihydroneopterin ⇌ Glycolaldehyde + 6-hydroxymethyl dihydropterin | cytosol | 4.1.2.25 | ftu:FTT_0943c | -
2-amino-4-hydroxy-6-hydroxymethyldihydropteridine diphosphokinase | 6-hydroxymethyl dihydropterin + ATP ⇌ 2-Amino-4-hydroxy-6-hydroxymethyl-7-8-dihydropteridinediphosphate + AMP + 2 H+ | cytosol | 2.7.6.3 | ftu:FTT_0942c | -

Subsystem: Folate biosynthesis